Cacetobut_824Reg_glc (ErlonMendes/Engenharia-Quimica-MATLAB), a genome-scale metabolic model of Clostridium acetobutylicum ATCC 824: subsystems with one or two reactions

ATP-proton motive force interconversion
1. ATP synthase (four protons for one ATP), EC 3.6.3.14
   ADP [cytosol] + Phosphate [cytosol] + 4 H+ [extracellular space] <=> ATP [cytosol] + 3 H+ [cytosol] + H2O [cytosol]
   Genes: (CAC2869 and CAC2870 and CAC2871 and CAC2864 and CAC2865 and CAC2866 and CAC2867 and CAC2868) or CAC2159
2. thioredoxin reductase (NADPH), EC 1.6.4.5, 1.8.1.9
   H+ + Nicotinamide adenine dinucleotide phosphate - reduced + Oxidized thioredoxin => Nicotinamide adenine dinucleotide phosphate + Reduced thioredoxin  (cytosol)
   Genes: CAC0869 or CAC1548 or CAC3082 or CAC0905 or CAC1323

Entner-Doudoroff
1. 2-dehydro-3-deoxy-phosphogluconate aldolase, EC 4.1.3.16, 4.1.3.42
   4-Hydroxy-2-oxoglutarate <=> Pyruvate + Glyoxylate  (cytosol)
   Genes: CAC2973 or CAC0394
2. 2-dehydro-3-deoxy-phosphogluconate aldolase, EC 4.1.2.14, 4.1.2.55
   2-Dehydro-3-deoxy-D-gluconate 6-phosphate => Glyceraldehyde 3-phosphate + Pyruvate  (cytosol)
   Genes: CAC2973 or CAC0394

Unclassified
1. phosphoadenylyl-sulfate reductase (thioredoxin), EC 1.8.4.8
   3'-Phosphoadenylyl sulfate + Reduced thioredoxin => 2 H+ + Oxidized thioredoxin + Adenosine 3',5'-bisphosphate + Sulfite  (cytosol)
   Genes: CAC1200
2. phosphate butyryltransferase, EC 2.3.1.19
   Phosphate + Butanoyl-CoA <=> Coenzyme A + Butanoyl phosphate  (cytosol)
   Genes: CAC3076

Regulatory functions
1. biotin-[acetyl-CoA-carboxylase] ligase, EC 6.2.1.11, 6.3.4.10, 6.3.4.11
   ATP + H+ + Biotin => Diphosphate + Biotinyl-5'-AMP  (cytosol)
   Genes: CAC0212 or CAC0589

Protein modification and repair
1. L-methionine-S-oxide reductase (trdrd), EC 1.8.4.13, 1.8.4.14
   Reduced thioredoxin + L-Methionine S-oxide => H2O + Oxidized thioredoxin + 5,10-Methenyltetrahydrofolate  (cytosol)
   Genes: CAC0088

transport
1. L-malate transport in via proton symport
   H+ [extracellular space] + Malonyl-[acyl-carrier protein] [extracellular space] <=> H+ [cytosol] + Malonyl-[acyl-carrier protein] [cytosol]
   Genes: CAC0366 and CAC2949

Maintenance
1. non-growth associated maintenance
   ATP + H2O => ADP + H+ + Phosphate  (cytosol)